Methionine and cysteine metabolism in Collinsella aerofaciens ATCC 25986
Subsystem of AGORA 1.03 Collinsella aerofaciens ATCC 25986, a genome-scale metabolic model of Collinsella aerofaciens ATCC 25986. It holds 12 reactions and 12 genes.

- S-Adenosyl-L-homocysteine + H2O <-> Adenine + S-Ribosyl-L-homocysteine in the cytosol. S-adenosylhomocysteine nucleosidase reversible (EC 3.2.2.9), encoded by 411903.6.peg.822.
- S-Ribosyl-L-homocysteine -> 4,5-dihydroxy-2,3-pentanedione + L-homocysteine in the cytosol. S-ribosylhomocysteine cleavage enzyme (EC 4.4.1.21), encoded by 411903.6.peg.2071.
- O-Acetyl-L-homoserine + Reduced thioredoxin + thiosulfate(2-) <-> acetate + H+ + L-homocysteine + Sulfite + Oxidized thioredoxin in the cytosol. O-Acetyl-L-homoserine acetate-lyase, encoded by 411903.6.peg.204 or 411903.6.peg.414.
- O-Acetyl-L-serine + Reduced thioredoxin + thiosulfate(2-) <-> acetate + L-cysteine + H+ + Sulfite + Oxidized thioredoxin in the cytosol. cysteine synthase (Thiosulfate), encoded by 411903.6.peg.1256.
- 5-Methyltetrahydrofolate + L-homocysteine -> H+ + L-methionine + 5,6,7,8-Tetrahydrofolate in the cytosol. Methionine Synthase (EC 2.1.1.13), encoded by 411903.6.peg.1581 or 411903.6.peg.653.
- ATP + H2O + L-methionine -> S-Adenosyl-L-methionine + phosphate + Diphosphate in the cytosol. Methionine Adenosyltransferase (EC 2.5.1.6), encoded by 411903.6.peg.18.
- O-Acetyl-L-homoserine + Hydrogen sulfide -> acetate + H+ + L-homocysteine in the cytosol. O-acetylhomoserine (thiol)-lyase (EC 2.5.1.49), encoded by 411903.6.peg.204 or 411903.6.peg.414.
- L-homoserine + Succinyl-CoA -> CoA + O-Succinyl-L-homoserine in the cytosol. homoserine O-succinyltransferase (EC 2.3.1.46), encoded by 411903.6.peg.1046.
- Hydrogen sulfide + O-Succinyl-L-homoserine -> H+ + L-homocysteine + Succinate in the cytosol. O-succinylhomoserine lyase (H2S), irreversible (EC 2.5.1.-, 2.5.1.48), encoded by 411903.6.peg.204 or 411903.6.peg.414.
- Acetyl-CoA + L-serine -> O-Acetyl-L-serine + CoA in the cytosol. Serine acetyltransferase (EC 2.3.1.30), encoded by 411903.6.peg.1505 or 411903.6.peg.363.
- O-Acetyl-L-serine + Hydrogen sulfide -> acetate + L-cysteine + H+ in the cytosol. cysteine synthase (EC 2.5.1.47, 2.5.1.65), encoded by 411903.6.peg.1256.
- L-serine -> Ammonium + pyruvate in the cytosol. L-Serine Ammonia-Lyase Ec:4.3.1.17, encoded by 411903.6.peg.19.

Genes: 411903.6.peg.822, 411903.6.peg.204, 411903.6.peg.414, 411903.6.peg.1256, 411903.6.peg.1046, 411903.6.peg.18, 411903.6.peg.1581, 411903.6.peg.653, 411903.6.peg.2071, 411903.6.peg.1505, 411903.6.peg.363, 411903.6.peg.19